blankName (QuantitativeBiology/ai-hackathon-humangem): Acyl-CoA hydrolysis
Organism: Homo sapiens
68 reactions and 9 genes.

reaction | equation | compartment | EC | gene rule | PMID
Propanoyl-CoA hydrolase | H2O + propanoyl-CoA -> CoA + H+ + propanoate | cytosol | 3.1.2.2 | ACOT7 | 11013297, 11013297
Lauroyl-CoA hydrolase | H2O + lauroyl-CoA -> CoA + H+ + lauric acid | cytosol | 3.1.2.2 | ACOT1 or ACOT7 or BAAT or ACOT13 | -
Tridecanoyl-CoA hydrolase | H2O + tridecanoyl-CoA -> CoA + H+ + tridecylic acid | cytosol | 3.1.2.2 | ACOT1 or ACOT7 or BAAT or ACOT13 | -
Myristoyl-CoA hydrolase | H2O + myristoyl-CoA -> CoA + H+ + myristic acid | cytosol | 3.1.2.2 | ACOT1 or ACOT7 or BAAT or ACOT13 or THEM4 | -
(9E)-tetradecenoyl-CoA hydrolase | (9E)-tetradecenoyl-CoA + H2O -> (9E)-tetradecenoic acid + CoA + H+ | cytosol | 3.1.2.2 | ACOT1 or ACOT7 or BAAT or ACOT13 or THEM4 | -
(7Z)-tetradecenoyl-CoA hydrolase | (7Z)-tetradecenoyl-CoA + H2O -> (7Z)-tetradecenoic acid + CoA + H+ | cytosol | 3.1.2.2 | ACOT1 or ACOT7 or BAAT or ACOT13 or THEM4 | -
5-tetradecenoyl-CoA hydrolase | 5-tetradecenoyl-CoA + H2O -> CoA + H+ + physeteric acid | cytosol | 3.1.2.2 | ACOT1 or ACOT7 or BAAT or ACOT13 or THEM4 | -
Pentadecanoyl-CoA hydrolase | H2O + pentadecanoyl-CoA -> CoA + H+ + pentadecylic acid | cytosol | 3.1.2.2 | ACOT1 or ACOT7 or BAAT or ACOT13 or THEM4 | -
Palmitoyl-CoA hydrolase | H2O + palmitoyl-CoA -> CoA + H+ + palmitate | cytosol | 3.1.2.2 | ACOT1 or ACOT7 or BAAT or ACOT13 or THEM4 | -
Palmitoleoyl-CoA hydrolase | H2O + palmitoleoyl-CoA -> CoA + H+ + palmitolate | cytosol | 3.1.2.2 | ACOT1 or ACOT7 or BAAT or ACOT13 or THEM4 | -
7-hexadecenoyl-CoA hydrolase | 7-hexadecenoyl-CoA + H2O -> 7-palmitoleic acid + CoA + H+ | cytosol | 3.1.2.2 | ACOT1 or ACOT7 or BAAT or ACOT13 or THEM4 | -
Heptadecanoyl-CoA hydrolase | H2O + heptadecanoyl-CoA -> CoA + H+ + margaric acid | cytosol | 3.1.2.2 | ACOT1 or ACOT7 or BAAT or ACOT13 or THEM4 | -
(10Z)-heptadecenoyl-CoA hydrolase | (10Z)-heptadecenoyl-CoA + H2O -> (10Z)-heptadecenoic acid + CoA + H+ | cytosol | 3.1.2.2 | ACOT1 or ACOT7 or BAAT or ACOT13 or THEM4 | -
9-heptadecenoyl-CoA hydrolase | 9-heptadecenoyl-CoA + H2O -> 9-heptadecylenic acid + CoA + H+ | cytosol | 3.1.2.2 | ACOT1 or ACOT7 or BAAT or ACOT13 or THEM4 | -
Stearoyl-CoA hydrolase | H2O + stearoyl-CoA -> CoA + H+ + stearate | cytosol | 3.1.2.2 | ACOT1 or ACOT7 or BAAT or ACOT13 or THEM4 | 10092594, 9153233, 16103133, 16940157, 16103133, 16940157, 10578051, 16103133, 16940157, 16103133, 16940157, 16103133, 16940157, 16940157
(13Z)-octadecenoyl-CoA hydrolase | (13Z)-octadecenoyl-CoA + H2O -> (13Z)-octadecenoic acid + CoA + H+ | cytosol | 3.1.2.2 | ACOT1 or ACOT7 or BAAT or ACOT13 or THEM4 | -
Cis-vaccenoyl-CoA hydrolase | cis-vaccenoyl-CoA + H2O -> cis-vaccenic acid + CoA + H+ | cytosol | 3.1.2.2 | ACOT1 or ACOT7 or BAAT or ACOT13 or THEM4 | -
Oleoyl-CoA hydrolase | H2O + oleoyl-CoA -> CoA + H+ + oleate | cytosol | 3.1.2.2 | ACOT1 or ACOT7 or BAAT or ACOT13 or THEM4 | -
(9E)-octadecenoyl-CoA hydrolase | (9E)-octadecenoyl-CoA + H2O -> CoA + elaidate + H+ | cytosol | 3.1.2.2 | ACOT1 or ACOT7 or BAAT or ACOT13 or THEM4 | -
(7Z)-octadecenoyl-CoA hydrolase | (7Z)-octadecenoyl-CoA + H2O -> (7Z)-octadecenoic acid + CoA + H+ | cytosol | 3.1.2.2 | ACOT1 or ACOT7 or BAAT or ACOT13 or THEM4 | -
(6Z,9Z)-octadecadienoyl-CoA hydrolase | (6Z,9Z)-octadecadienoyl-CoA + H2O -> (6Z,9Z)-octadecadienoic acid + CoA + H+ | cytosol | 3.1.2.2 | ACOT1 or ACOT7 or BAAT or ACOT13 or THEM4 | -
Nonadecanoyl-CoA hydrolase | H2O + nonadecanoyl-CoA -> CoA + H+ + nonadecylic acid | cytosol | 3.1.2.2 | ACOT1 or BAAT or ACOT6 | -
Eicosanoyl-CoA hydrolase | eicosanoyl-CoA + H2O -> CoA + eicosanoate + H+ | cytosol | 3.1.2.2 | ACOT1 or BAAT or ACOT6 | 10092594, 9153233, 16103133, 16940157, 16103133, 16940157, 10578051, 16103133, 16940157, 16103133, 16940157, 16103133, 16940157, 16940157
(13Z)-eicosenoyl-CoA hydrolase | (13Z)-eicosenoyl-CoA + H2O -> (13Z)-eicosenoic acid + CoA + H+ | cytosol | 3.1.2.2 | ACOT1 or BAAT or ACOT6 | -
(11Z)-eicosenoyl-CoA hydrolase | (11Z)-eicosenoyl-CoA + H2O -> cis-gondoic acid + CoA + H+ | cytosol | 3.1.2.2 | ACOT1 or BAAT or ACOT6 | -
9-eicosenoyl-CoA hydrolase | 9-eicosenoyl-CoA + H2O -> 9-eicosenoic acid + CoA + H+ | cytosol | 3.1.2.2 | ACOT1 or BAAT or ACOT6 | -
(8Z,11Z)-eicosadienoyl-CoA hydrolase | (8Z,11Z)-eicosadienoyl-CoA + H2O -> 8,11-eicosadienoic acid + CoA + H+ | cytosol | 3.1.2.2 | ACOT1 or BAAT or ACOT6 | -
(5Z,8Z,11Z)-eicosatrienoyl-CoA hydrolase | (5Z,8Z,11Z)-eicosatrienoyl-CoA + H2O -> CoA + H+ + mead acid | cytosol | 3.1.2.2 | ACOT1 or BAAT or ACOT6 | -
Heneicosanoyl-CoA hydrolase | H2O + heneicosanoyl-CoA -> CoA + H+ + heneicosanoic acid | cytosol | 3.1.2.2 | BAAT or ACOT6 | -
Docosanoyl-CoA hydrolase | docosanoyl-CoA + H2O -> behenic acid + CoA + H+ | cytosol | 3.1.2.2 | BAAT or ACOT6 | 10092594, 9153233, 16103133, 16940157, 16103133, 16940157, 10578051, 16103133, 16940157, 16103133, 16940157, 16103133, 16940157, 16940157
(13Z)-docosenoyl-CoA hydrolase | (13Z)-docosenoyl-CoA + H2O -> cis-erucic acid + CoA + H+ | cytosol | 3.1.2.2 | BAAT or ACOT6 | -
(11Z)-docosenoyl-CoA hydrolase | (11Z)-docosenoyl-CoA + H2O -> cis-cetoleic acid + CoA + H+ | cytosol | 3.1.2.2 | BAAT or ACOT6 | -
Tricosanoyl-CoA hydrolase | H2O + tricosanoyl-CoA -> CoA + H+ + tricosanoic acid | cytosol | 3.1.2.2 | BAAT or ACOT6 | -
Tetracosenoyl-CoA hydrolase | H2O + tetracosanoyl-CoA -> CoA + H+ + lignocerate | cytosol | 3.1.2.2 | BAAT or ACOT6 | 10092594, 9153233, 16103133, 16940157, 16103133, 16940157, 10578051, 16103133, 16940157, 16103133, 16940157, 16103133, 16940157, 16940157
(15Z)-tetracosenoyl-CoA hydrolase | (15Z)-tetracosenoyl-CoA + H2O -> CoA + H+ + nervonic acid | cytosol | 3.1.2.2 | BAAT or ACOT6 | -
Hexacosanoyl-CoA hydrolase | H2O + hexacosanoyl-CoA -> cerotic acid + CoA + H+ | cytosol | 3.1.2.2 | BAAT or ACOT6 | -
Hexacosenoyl-CoA hydrolase | H2O + hexacosenoyl-CoA -> CoA + H+ + ximenic acid | cytosol | 3.1.2.2 | BAAT or ACOT6 | -
Linolenoyl-CoA hydrolase | H2O + linolenoyl-CoA -> CoA + H+ + linolenate | cytosol | 3.1.2.2 | ACOT1 or ACOT7 or BAAT | -
(6Z,9Z,12Z,15Z)-octadecatetraenoyl-CoA hydrolase | (6Z,9Z,12Z,15Z)-octadecatetraenoyl-CoA + H2O -> CoA + H+ + stearidonic acid | cytosol | 3.1.2.2 | ACOT1 or ACOT7 or BAAT | -
(8Z,11Z,14Z,17Z)-eicosatetraenoyl-CoA hydrolase | (8Z,11Z,14Z,17Z)-eicosatetraenoyl-CoA + H2O -> CoA + H+ + omega-3-arachidonic acid | cytosol | 3.1.2.2 | ACOT1 or BAAT or ACOT6 | -
(5Z,8Z,11Z,14Z,17Z)-eicosapentaenoyl-CoA hydrolase | (5Z,8Z,11Z,14Z,17Z)-eicosapentaenoyl-CoA + H2O -> CoA + EPA + H+ | cytosol | 3.1.2.2 | ACOT1 or BAAT or ACOT6 | -
(7Z,10Z,13Z,16Z,19Z)-docosapentaenoyl-CoA hydrolase | (7Z,10Z,13Z,16Z,19Z)-docosapentaenoyl-CoA + H2O -> CoA + DPA + H+ | cytosol | 3.1.2.2 | BAAT or ACOT6 | -
(9Z,12Z,15Z,18Z,21Z)-tetracosapentaenoyl-CoA hydrolase | (9Z,12Z,15Z,18Z,21Z)-tetracosapentaenoyl-CoA + H2O -> (9Z,12Z,15Z,18Z,21Z)-TPA + CoA + H+ | cytosol | 3.1.2.2 | BAAT or ACOT6 | -
(6Z,9Z,12Z,15Z,18Z,21Z)-tetracosahexaenoyl-CoA hydrolase | (6Z,9Z,12Z,15Z,18Z,21Z)-tetracosahexaenoyl-CoA + H2O -> (6Z,9Z,12Z,15Z,18Z,21Z)-THA + CoA + H+ | cytosol | 3.1.2.2 | BAAT or ACOT6 | -
(4Z,7Z,10Z,13Z,16Z,19Z)-docosahexaenoyl-CoA hydrolase | (4Z,7Z,10Z,13Z,16Z,19Z)-docosahexaenoyl-CoA + H2O -> CoA + DHA + H+ | cytosol | 3.1.2.2 | BAAT or ACOT6 | -
(11Z,14Z,17Z)-eicosatrienoyl-CoA hydrolase | (11Z,14Z,17Z)-eicosatrienoyl-CoA + H2O -> (11Z,14Z,17Z)-eicosatrienoic acid + CoA + H+ | cytosol | 3.1.2.2 | ACOT1 or ACOT7 or BAAT | -
13,16,19-docosatrienoyl-CoA hydrolase | 13,16,19-docosatrienoyl-CoA + H2O -> 13,16,19-docosatrienoic acid + CoA + H+ | cytosol | 3.1.2.2 | BAAT or ACOT6 | -
10,13,16,19-docosatetraenoyl-CoA hydrolase | 10,13,16,19-docosatetraenoyl-CoA + H2O -> 10,13,16,19-docosatetraenoic acid + CoA + H+ | cytosol | 3.1.2.2 | BAAT or ACOT6 | -
12,15,18,21-tetracosatetraenoyl-CoA hydrolase | 12,15,18,21-tetracosatetraenoyl-CoA + H2O -> 12,15,18,21-tetracosatetraenoic acid + CoA + H+ | cytosol | 3.1.2.2 | BAAT or ACOT6 | -
Linoleoyl-CoA hydrolase | H2O + linoleoyl-CoA -> CoA + H+ + linoleate | cytosol | 3.1.2.2 | ACOT1 or ACOT7 or BAAT or ACOT13 or THEM4 | -
Gamma-linolenoyl-CoA hydrolase | gamma-linolenoyl-CoA + H2O -> CoA + gamma-linolenate + H+ | cytosol | 3.1.2.2 | ACOT1 or ACOT7 or BAAT or ACOT13 or THEM4 | -
Dihomo-gamma-linolenoyl-CoA hydrolase | dihomo-gamma-linolenoyl-CoA + H2O -> CoA + dihomo-gamma-linolenate + H+ | cytosol | 3.1.2.2 | ACOT1 or ACOT7 or BAAT or ACOT13 or THEM4 | -
Arachidonyl-CoA hydrolase | arachidonyl-CoA + H2O -> arachidonate + CoA + H+ | cytosol | 3.1.2.2 | ACOT1 or ACOT7 or BAAT or ACOT13 or THEM4 | -
(7Z,10Z,13Z,16Z)-docosatetraenoyl-CoA hydrolase | (7Z,10Z,13Z,16Z)-docosatetraenoyl-CoA + H2O -> adrenic acid + CoA + H+ | cytosol | 3.1.2.2 | BAAT or ACOT6 | -
(9Z,12Z,15Z,18Z)-tetracosatetraenoyl-CoA hydrolase | (9Z,12Z,15Z,18Z)-tetracosatetraenoyl-CoA + H2O -> (9Z,12Z,15Z,18Z)-TTA + CoA + H+ | cytosol | 3.1.2.2 | BAAT or ACOT6 | -
(6Z,9Z,12Z,15Z,18Z)-tetracosapentaenoyl-CoA hydrolase | (6Z,9Z,12Z,15Z,18Z)-tetracosapentaenoyl-CoA + H2O -> (6Z,9Z,12Z,15Z,18Z)-TPA + CoA + H+ | cytosol | 3.1.2.2 | BAAT or ACOT6 | -
(4Z,7Z,10Z,13Z,16Z)-docosapentaenoyl-CoA hydrolase | (4Z,7Z,10Z,13Z,16Z)-docosapentaenoyl-CoA + H2O -> (4Z,7Z,10Z,13Z,16Z)-DPA + CoA + H+ | cytosol | 3.1.2.2 | BAAT or ACOT6 | -
(11Z,14Z)-eicosadienoyl-CoA hydrolase | (11Z,14Z)-eicosadienoyl-CoA + H2O -> (11Z,14Z)-eicosadienoic acid + CoA + H+ | cytosol | 3.1.2.2 | ACOT1 or BAAT or ACOT6 | -
(13Z,16Z)-docosadienoyl-CoA hydrolase | (13Z,16Z)-docosadienoyl-CoA + H2O -> (13Z,16Z)-docosadienoic acid + CoA + H+ | cytosol | 3.1.2.2 | BAAT or ACOT6 | -
10,13,16-docosatrienoyl-CoA hydrolase | 10,13,16-docosatrienoyl-CoA + H2O -> 10,13,16-docosatriynoic acid + CoA + H+ | cytosol | 3.1.2.2 | BAAT or ACOT6 | -
Propanoyl-CoA hydrolase (peroxisomal) | H2O + propanoyl-CoA -> CoA + H+ + propanoate | peroxisome | 3.1.2.2 | ACOT8 or ACOT4 | 11013297, 11013297
Acetyl-CoA hydrolase (peroxisomal) | acetyl-CoA + H2O -> acetate + CoA + H+ | peroxisome | 3.1.2.27 | ACOT8 or ACOT4 | 10092594, 16756494
Formyl-CoA hydrolase | formyl-CoA + H2O -> CoA + formate + H+ | peroxisome | - | - | 9166898
Formyl-CoA hydrolase | formyl-CoA + H2O -> CoA + formate + H+ | cytosol | - | - | 9166898
Butyryl-CoA hydrolase | butyryl-CoA + H2O -> butyrate + CoA + H+ | cytosol | 3.1.2.2 | ACOT12 | -
Octanoyl-CoA hydrolase | H2O + octanoyl-CoA -> CoA + H+ + octanoic acid | cytosol | 3.1.2.2 | ACOT7 | -
Decanoyl-CoA hydrolase | decanoyl-CoA + H2O -> CoA + decanoic acid + H+ | cytosol | 3.1.2.2 | ACOT7 | -
Undecanoyl-CoA hydrolase | H2O + undecanoyl-CoA -> CoA + H+ + undecylic acid | cytosol | 3.1.2.2 | ACOT7 | -